126385.6 (emmamglass/ProbioticsAndWomensHealth): Ether lipid metabolism
Organism: Providencia alcalifaciens
3 reactions and 2 genes.
The model file names no subsystems; reactions are grouped by the subsystem or pathway that their identifiers have in BiGG, VMH, KEGG or MetaCyc, so a group may be only a fragment of its pathway.
Gene identifiers with a prefix, such as pala:CO695_05915, appear to be sequence matches in KEGG and can belong to other species.

1. Plasmanylcholine 2-acylhydrolase, EC 3.1.1.4
   1-Radyl-2-acyl-sn-glycero-3-phosphocholine + H2O ⇌ 1-Alkyl-sn-glycero-3-phosphocholine + Carboxylic acid + H+  (cytosol)
   Genes: pala:CO695_05915

2. Plasmenylethanolamine 2-acylhydrolase, EC 3.1.1.4
   Plasmenylethanolamine + H2O ⇌ 1-Alkenylglycerophosphoethanolamine + Carboxylic acid + H+  (cytosol)
   Genes: pala:CO695_05915

3. R07385, EC 3.1.4.4
   H2O + Plasmenylethanolamine ⇌ 2-Acyl-1-(1-alkenyl)-sn-glycero-3-phosphate + H+ + Aminoethanol  (cytosol)
   Genes: pox:MB84_26790

Genes: pala:CO695_05915, pox:MB84_26790